SRR9221912.asm1 (Gibbons-Lab/2021_microbiome_course_data): Vitamin B12 and protoheme metabolism
Organism: an organism or community that the file does not name
3 reactions and 3 genes.
The model file names no subsystems; reactions are grouped by the subsystem or pathway that their identifiers have in BiGG, VMH, KEGG or MetaCyc, so a group may be only a fragment of its pathway.

reaction | equation | compartment | EC | gene rule | PMID
GDOCBIK | Adenosyl cobinamide + GTP <-> Adenosyl cobinamide phosphate + GDP + H+ | cytosol | - | k141_47_550 | -
SAMU3 | S-Adenosyl-L-methionine + 7 H+ + Uroporphyrinogen III -> S-Adenosyl-L-homocysteine + Precorrin-1 | cytosol | - | k141_49_70 or k141_49_73 | -
ALMPC | S-Adenosyl-L-methionine + Precorrin-1 -> S-Adenosyl-L-homocysteine + Dihydrosirohydrochlorin + 8 H+ | cytosol | - | k141_49_73 | -

Genes: k141_49_73, k141_47_550, k141_49_70